AGORA2 Helicobacter pylori HP250BFii, a genome-scale metabolic model of Helicobacter pylori HP250BFii: subsystems with one or two reactions
Reactions are grouped by the subsystem they have in other AGORA2 strains.

Benzoate degradation
1. 4-oxalocrotonate tautomerase, EC 5.3.2.6
   2-Hydroxymuconate <-> 4-Oxalocrotonate  (cytoplasm)
   Genes: HMPREF1444_RS08905

Nucleotide salvage pathway
1. Adenine Phosphoribosyltransferase, EC 2.4.2.7, 2.4.2.8
   Adenine + 5-Phospho-alpha-D-ribose 1-diphosphate -> AMP + Diphosphate  (cytoplasm)
   Genes: HMPREF1444_RS05605
2. Guanine Phosphoribosyltransferase, EC 2.4.2.22, 2.4.2.7, 2.4.2.8
   Guanine + 5-Phospho-alpha-D-ribose 1-diphosphate -> GMP + Diphosphate  (cytoplasm)
   Genes: HMPREF1444_RS04690

Beta-alanine metabolism
1. Aspartate 1-Decarboxylase, EC 4.1.1.11, 4.1.1.15
   L-aspartate + H+ -> beta-alanine + CO2  (cytoplasm)
   Genes: 1159072.3.314.peg

Aminobenzoate degradation
1. Acylamide aminohydrolase, EC 3.5.1.4
   Benzamide + H2O -> benzoate + Ammonium  (cytoplasm)
   Genes: HMPREF1444_RS03420

Transport, extracellular
1. Benzamide diffusion extracellular to periplasm
   Benzamide [extracellular] <-> Benzamide [periplasm]

Pyrimidine catabolism
1. DUTP Diphosphatase, EC 3.6.1.-, 3.6.1.23, 3.6.1.9
   dUTP + H2O -> dUMP + H+ + Diphosphate  (cytoplasm)
   Genes: HMPREF1444_RS04060
2. 5-Nucleotidase (dUMP), EC 3.1.3.5, 3.1.3.89
   dUMP + H2O -> Deoxyuridine + phosphate  (cytoplasm)
   Genes: HMPREF1444_RS08935

Nucleotide sugar metabolism
1. Glucose-1-Phosphate Thymidylyltransferase, EC 2.7.7.24
   dTTP + D-Glucose 1-phosphate + H+ -> dTDP-glucose(2-) + Diphosphate  (cytoplasm)
2. DTDPglucose 4, 6-Dehydratase, EC 4.2.1.46
   dTDP-glucose(2-) -> dTDP-4-dehydro-6-deoxy-alpha-D-glucose(2-) + H2O  (cytoplasm)

Galactose metabolism
1. UTP-Glucose-1-Phosphate Uridylyltransferase, EC 2.7.7.9
   D-Glucose 1-phosphate + H+ + UTP <-> Diphosphate + UDPglucose  (cytoplasm)
   Genes: HMPREF1444_RS05965
2. UDPglucose 4-Epimerase, EC 5.1.3.2
   UDPglucose <-> UDP-D-galactose(2-)  (cytoplasm)
   Genes: HMPREF1444_RS06295

tRNA Charging
1. glutamyl-tRNA reductase, EC 1.2.1.70
   L-Glutamyl-tRNA(Glu) + H+ + NADPH -> L-Glutamate 1-semialdehyde + NADP+ + tRNA (Glu)  (cytoplasm)
   Genes: HMPREF1444_RS03695
2. Glutamyl-tRNA synthetase, EC 6.1.1.17
   ATP + L-glutamate + tRNA (Glu) -> AMP + L-Glutamyl-tRNA(Glu) + Diphosphate  (cytoplasm)
   Genes: HMPREF1444_RS02675

Miscellaneous
1. Carboxylic Acid Dissociation, EC 4.2.1.1
   CO2 + H2O <-> H+ + Bicarbonate  (cytoplasm)
   Genes: HMPREF1444_RS06005 or HMPREF1444_RS08015

Selenoamino acid metabolism
1. Cystathionine Gamma-Lyase, EC 4.4.1.1
   H2O + selenomethionine <-> 2-Oxobutanoate + Methaneselenol + Ammonium  (cytoplasm)
   Genes: 1159072.3.396.peg

Histidine metabolism
1. iad[c] amidohydrolase, EC 3.5.1.4
   H2O + Indole-3-acetamide -> indole-3-acetate + Ammonium  (cytoplasm)
   Genes: HMPREF1444_RS03420

Oxidative phosphorylation
1. Inorganic Diphosphatase, EC 3.6.1.1
   H2O + Diphosphate -> H+ + 2 phosphate  (cytoplasm)
   Genes: HMPREF1444_RS05835

Propanoate metabolism
1. Phosphate acetyltransferase, EC 2.3.1.8
   phosphate + Propanoyl-CoA -> CoA + Propanoyl phosphate  (cytoplasm)
   Genes: HMPREF1444_RS03850
2. Propionate kinase, EC 2.7.2.1
   ADP + Propanoyl phosphate <-> ATP + Propionate  (cytoplasm)
   Genes: HMPREF1444_RS03855

Pentose and glucuronate interconversions
1. L-ribulose-5-phosphate 3-epimerase
   L-Ribulose 5-phosphate <-> L-Xylulose 5-phosphate  (cytoplasm)
   Genes: 1159072.3.190_38.peg

Others
1. Peptide-methionine thioredoxin-disulfide S-oxidoreductase
   H2O + Peptide-L-methionine + Oxidized thioredoxin <-> Peptide-L-methionine (R)-S-oxide + Reduced thioredoxin  (cytoplasm)
   Genes: HMPREF1444_RS07950

Sulfur metabolism
1. Thioredoxin reductase (EC 1.8.1.9)
   H+ + NADPH + Oxidized thioredoxin <-> NADP+ + Reduced thioredoxin  (cytoplasm)
   Genes: HMPREF1444_RS04240

Unassigned
1. Isocitrate:NADP+ Oxidoreductase (Decarboxylating) Ec:1.1.1.42
   Isocitrate + NADP+ <-> oxalatosuccinate(3-) + H+ + NADPH  (cytoplasm)
   Genes: HMPREF1444_RS06915
2. Oxalosuccinate:NADP+ Oxidoreductase (Decarboxylating) Ec:1.1.1.42
   oxalatosuccinate(3-) + H+ -> 2-Oxoglutarate + CO2  (cytoplasm)
   Genes: HMPREF1444_RS06915